Exchange and demand reactions in an organism or community that the file does not name
Subsystem of Model Exported from COBRA Toolbox (pwendering/COMMIT), a genome-scale metabolic model of an organism or community that the file does not name. It holds 93 reactions.

Boundary reactions, cytosol, both ways: H+.
Boundary reactions, cytosol, leaves the system: Biomass.
Boundary reactions, extracellular space, both ways: Co2+; Chloride; H+; Calcium; Cu2+; Sulfate; Zinc; Mn2+; Ammonium; Phosphate; H2O; O2; Potassium; Magnesium; Fe2+; Fe3+; D-Glucose; L-Methionine; L-Arginine; L-Leucine; L-Cysteine; L-Isoleucine; L-Lysine.
Boundary reactions, extracellular space, leaves the system: Sulfite; Carbon monoxide; Urea; Putrescine; PPi; MNXM1214; L-Xylulose; MNXM132; D-Fructose; CO2; MNXM146119; L-Asparagine; D-Alanine; L alanylglycine; MNXM1617; Propionate (n-C3:0); MNXM162288; Maltose; Sucrose; D-Mannose; H2; MNXM1984; Glycolate; MNXM2356; D-Ribose; Protoheme; MNXM255; Succinate; Acetate; MNXM280; Glycine; MNXM301; MNXM303; MNXM310; MNXM311; MNXM322; L-Alanine; MNXM3329; MNXM34; MNXM356; MNXM3654; D-Galactose; MNXM39; Dihydroxyacetone; MNXM477; MNXM493; MNXM5010; Maltotetraose; 2-Dehydro-D-gluconate; Bicarbonate; Maltoheptaose; Maltohexaose; Maltotriose; MNXM652; Glycerol 3-phosphate; MNXM714; Amylotriose; 3-Methylbutanoic acid; Acetaldehyde; MNXM770; MNXM789; MNXM872; Trehalose; L-Glutamate; Hydrogen sulfide; Sulfur; Fumarate; L-Proline.